Metabolic pathways - Gloeomargaritales cyanobacterium VI4D9 (part 1 of 5)
KEGG pathway gcy01100
Organism: Gloeomargaritales cyanobacterium VI4D9 (Prokaryotes > Bacteria > Cyanobacteriota > unclassified Gloeomargaritales)
Genes are placed on KEGG's reference pathway by orthology. The organism may not use every step.
Only part of this genome's gene assignments is listed here.
Class: Pathway map

Fatty acid biosynthesis, elongation (module M00083, complete in this genome):
(1) Acetyl-[acyl-carrier protein] + Malonyl-[acyl-carrier protein] <=> Acetoacetyl-[acp]. Acetyl-[acyl-carrier protein] + Malonyl-[acyl-carrier protein] <=> Acetoacetyl-[acp] + CO2 + Acyl-carrier protein (R04355, EC 2.3.1.179). Catalysed by 3-oxoacyl-[acyl-carrier-protein] synthase II: fabF (LQF76_00410), LQF76_08850.
(2) Acetoacetyl-[acp] <=> (3R)-3-Hydroxybutanoyl-[acyl-carrier protein]. (3R)-3-Hydroxybutanoyl-[acyl-carrier protein] + NADP+ <=> Acetoacetyl-[acp] + NADPH + H+ (R04533, EC 1.1.1.100). Catalysed by 3-oxoacyl-[acyl-carrier protein] reductase: fabG (LQF76_09325).
(3) (3R)-3-Hydroxybutanoyl-[acyl-carrier protein] <=> But-2-enoyl-[acyl-carrier protein]. (3R)-3-Hydroxybutanoyl-[acyl-carrier protein] <=> But-2-enoyl-[acyl-carrier protein] + H2O (R04428, EC 4.2.1.59). Catalysed by 3-hydroxyacyl-[acyl-carrier-protein] dehydratase: fabZ (LQF76_05425).
(4) But-2-enoyl-[acyl-carrier protein] <=> Butyryl-[acp]. Butyryl-[acp] + NAD+ <=> But-2-enoyl-[acyl-carrier protein] + NADH + H+ (R04429, EC 1.3.1.9). Catalysed by enoyl-[acyl-carrier protein] reductase I: fabI (LQF76_01660). Alternatively: Butyryl-[acp] + NADP+ <=> But-2-enoyl-[acyl-carrier protein] + NADPH + H+ (R04430, EC 1.3.1.10). Catalysed by enoyl-[acyl-carrier protein] reductase I: fabI.
(5) Butyryl-[acp] + Malonyl-[acyl-carrier protein] <=> 3-Oxohexanoyl-[acp]. Butyryl-[acp] + Malonyl-[acyl-carrier protein] <=> 3-Oxohexanoyl-[acp] + CO2 + Acyl-carrier protein (R04952, EC 2.3.1.179). Catalysed by 3-oxoacyl-[acyl-carrier-protein] synthase II: fabF, LQF76_08850.
(6) 3-Oxohexanoyl-[acp] <=> (3R)-3-Hydroxyhexanoyl-[acyl-carrier protein]. (3R)-3-Hydroxyhexanoyl-[acyl-carrier protein] + NADP+ <=> 3-Oxohexanoyl-[acp] + NADPH + H+ (R04953, EC 1.1.1.100). Catalysed by 3-oxoacyl-[acyl-carrier protein] reductase: fabG.
(7) (3R)-3-Hydroxyhexanoyl-[acyl-carrier protein] <=> trans-Hex-2-enoyl-[acp]. (3R)-3-Hydroxyhexanoyl-[acyl-carrier protein] <=> trans-Hex-2-enoyl-[acp] + H2O (R04954, EC 4.2.1.59). Catalysed by 3-hydroxyacyl-[acyl-carrier-protein] dehydratase: fabZ.
(8) trans-Hex-2-enoyl-[acp] <=> Hexanoyl-[acp]. Hexanoyl-[acp] + NAD+ <=> trans-Hex-2-enoyl-[acp] + NADH + H+ (R04955, EC 1.3.1.9). Catalysed by enoyl-[acyl-carrier protein] reductase I: fabI. Alternatively: Hexanoyl-[acp] + NADP+ <=> trans-Hex-2-enoyl-[acp] + NADPH + H+ (R04956, EC 1.3.1.10). Catalysed by enoyl-[acyl-carrier protein] reductase I: fabI.
(9) Hexanoyl-[acp] + Malonyl-[acyl-carrier protein] <=> 3-Oxooctanoyl-[acp]. Hexanoyl-[acp] + Malonyl-[acyl-carrier protein] <=> 3-Oxooctanoyl-[acp] + CO2 + Acyl-carrier protein (R04957, EC 2.3.1.179). Catalysed by 3-oxoacyl-[acyl-carrier-protein] synthase II: fabF, LQF76_08850.
(10) 3-Oxooctanoyl-[acp] <=> (3R)-3-Hydroxyoctanoyl-[acyl-carrier protein]. (3R)-3-Hydroxyoctanoyl-[acyl-carrier protein] + NADP+ <=> 3-Oxooctanoyl-[acp] + NADPH + H+ (R04536, EC 1.1.1.100). Catalysed by 3-oxoacyl-[acyl-carrier protein] reductase: fabG.
(11) (3R)-3-Hydroxyoctanoyl-[acyl-carrier protein] <=> trans-Oct-2-enoyl-[acp]. (3R)-3-Hydroxyoctanoyl-[acyl-carrier protein] <=> trans-Oct-2-enoyl-[acp] + H2O (R04537, EC 4.2.1.59). Catalysed by 3-hydroxyacyl-[acyl-carrier-protein] dehydratase: fabZ.
(12) trans-Oct-2-enoyl-[acp] <=> Octanoyl-[acp]. Octanoyl-[acp] + NAD+ <=> trans-Oct-2-enoyl-[acp] + NADH + H+ (R04958, EC 1.3.1.9). Catalysed by enoyl-[acyl-carrier protein] reductase I: fabI. Alternatively: Octanoyl-[acp] + NADP+ <=> trans-Oct-2-enoyl-[acp] + NADPH + H+ (R04959, EC 1.3.1.10). Catalysed by enoyl-[acyl-carrier protein] reductase I: fabI.
(13) Octanoyl-[acp] + Malonyl-[acyl-carrier protein] <=> 3-Oxodecanoyl-[acp]. Octanoyl-[acp] + Malonyl-[acyl-carrier protein] <=> 3-Oxodecanoyl-[acp] + CO2 + Acyl-carrier protein (R04960, EC 2.3.1.179). Catalysed by 3-oxoacyl-[acyl-carrier-protein] synthase II: fabF, LQF76_08850.
(14) 3-Oxodecanoyl-[acp] <=> (3R)-3-Hydroxydecanoyl-[acyl-carrier protein]. (3R)-3-Hydroxydecanoyl-[acyl-carrier protein] + NADP+ <=> 3-Oxodecanoyl-[acp] + NADPH (R04534, EC 1.1.1.100). Catalysed by 3-oxoacyl-[acyl-carrier protein] reductase: fabG.
(15) (3R)-3-Hydroxydecanoyl-[acyl-carrier protein] <=> trans-Dec-2-enoyl-[acp]. (3R)-3-Hydroxydecanoyl-[acyl-carrier protein] <=> trans-Dec-2-enoyl-[acp] + H2O (R04535, EC 4.2.1.59). Catalysed by 3-hydroxyacyl-[acyl-carrier-protein] dehydratase: fabZ.
(16) trans-Dec-2-enoyl-[acp] <=> Decanoyl-[acp]. Decanoyl-[acp] + NAD+ <=> trans-Dec-2-enoyl-[acp] + NADH + H+ (R04961, EC 1.3.1.9). Catalysed by enoyl-[acyl-carrier protein] reductase I: fabI. Alternatively: Decanoyl-[acp] + NADP+ <=> trans-Dec-2-enoyl-[acp] + NADPH + H+ (R04962, EC 1.3.1.10). Catalysed by enoyl-[acyl-carrier protein] reductase I: fabI.
(17) Decanoyl-[acp] + Malonyl-[acyl-carrier protein] <=> 3-Oxododecanoyl-[acp]. Decanoyl-[acp] + Malonyl-[acyl-carrier protein] <=> 3-Oxododecanoyl-[acp] + CO2 + Acyl-carrier protein (R04963, EC 2.3.1.179). Catalysed by 3-oxoacyl-[acyl-carrier-protein] synthase II: fabF, LQF76_08850.
(18) 3-Oxododecanoyl-[acp] <=> (3R)-3-Hydroxydodecanoyl-[acyl-carrier protein]. (3R)-3-Hydroxydodecanoyl-[acyl-carrier protein] + NADP+ <=> 3-Oxododecanoyl-[acp] + NADPH + H+ (R04964, EC 1.1.1.100). Catalysed by 3-oxoacyl-[acyl-carrier protein] reductase: fabG.
(19) (3R)-3-Hydroxydodecanoyl-[acyl-carrier protein] <=> trans-Dodec-2-enoyl-[acp]. (3R)-3-Hydroxydodecanoyl-[acyl-carrier protein] <=> trans-Dodec-2-enoyl-[acp] + H2O (R04965, EC 4.2.1.59). Catalysed by 3-hydroxyacyl-[acyl-carrier-protein] dehydratase: fabZ.
(20) trans-Dodec-2-enoyl-[acp] <=> Dodecanoyl-[acyl-carrier protein]. Dodecanoyl-[acyl-carrier protein] + NAD+ <=> trans-Dodec-2-enoyl-[acp] + NADH + H+ (R04724, EC 1.3.1.9). Catalysed by enoyl-[acyl-carrier protein] reductase I: fabI. Alternatively: Dodecanoyl-[acyl-carrier protein] + NADP+ <=> trans-Dodec-2-enoyl-[acp] + NADPH + H+ (R04725, EC 1.3.1.10). Catalysed by enoyl-[acyl-carrier protein] reductase I: fabI.
(21) Dodecanoyl-[acyl-carrier protein] + Malonyl-[acyl-carrier protein] <=> 3-Oxotetradecanoyl-[acp]. Dodecanoyl-[acyl-carrier protein] + Malonyl-[acyl-carrier protein] <=> 3-Oxotetradecanoyl-[acp] + CO2 + Acyl-carrier protein (R04726, EC 2.3.1.179). Catalysed by 3-oxoacyl-[acyl-carrier-protein] synthase II: fabF, LQF76_08850.
(22) 3-Oxotetradecanoyl-[acp] <=> (3R)-3-Hydroxytetradecanoyl-[acyl-carrier protein]. (3R)-3-Hydroxytetradecanoyl-[acyl-carrier protein] + NADP+ <=> 3-Oxotetradecanoyl-[acp] + NADPH + H+ (R04566, EC 1.1.1.100). Catalysed by 3-oxoacyl-[acyl-carrier protein] reductase: fabG.
(23) (3R)-3-Hydroxytetradecanoyl-[acyl-carrier protein] <=> trans-Tetradec-2-enoyl-[acp]. (3R)-3-Hydroxytetradecanoyl-[acyl-carrier protein] <=> trans-Tetradec-2-enoyl-[acp] + H2O (R04568, EC 4.2.1.59). Catalysed by 3-hydroxyacyl-[acyl-carrier-protein] dehydratase: fabZ.
(24) trans-Tetradec-2-enoyl-[acp] <=> Tetradecanoyl-[acp]. Tetradecanoyl-[acp] + NAD+ <=> trans-Tetradec-2-enoyl-[acp] + NADH + H+ (R04966, EC 1.3.1.9). Catalysed by enoyl-[acyl-carrier protein] reductase I: fabI. Alternatively: Tetradecanoyl-[acp] + NADP+ <=> trans-Tetradec-2-enoyl-[acp] + NADPH + H+ (R04967, EC 1.3.1.10). Catalysed by enoyl-[acyl-carrier protein] reductase I: fabI.
(25) Tetradecanoyl-[acp] + Malonyl-[acyl-carrier protein] <=> 3-Oxohexadecanoyl-[acp]. Tetradecanoyl-[acp] + Malonyl-[acyl-carrier protein] <=> 3-Oxohexadecanoyl-[acp] + CO2 + Acyl-carrier protein (R04968, EC 2.3.1.179). Catalysed by 3-oxoacyl-[acyl-carrier-protein] synthase II: fabF, LQF76_08850.
(26) 3-Oxohexadecanoyl-[acp] <=> (3R)-3-Hydroxypalmitoyl-[acyl-carrier protein]. (3R)-3-Hydroxypalmitoyl-[acyl-carrier protein] + NADP+ <=> 3-Oxohexadecanoyl-[acp] + NADPH + H+ (R04543, EC 1.1.1.100). Catalysed by 3-oxoacyl-[acyl-carrier protein] reductase: fabG.
(27) (3R)-3-Hydroxypalmitoyl-[acyl-carrier protein] <=> trans-Hexadec-2-enoyl-[acp]. (3R)-3-Hydroxypalmitoyl-[acyl-carrier protein] <=> trans-Hexadec-2-enoyl-[acp] + H2O (R04544, EC 4.2.1.59). Catalysed by 3-hydroxyacyl-[acyl-carrier-protein] dehydratase: fabZ.
(28) trans-Hexadec-2-enoyl-[acp] <=> Hexadecanoyl-[acp]. Hexadecanoyl-[acp] + NAD+ <=> trans-Hexadec-2-enoyl-[acp] + NADH + H+ (R04969, EC 1.3.1.9). Catalysed by enoyl-[acyl-carrier protein] reductase I: fabI. Alternatively: Hexadecanoyl-[acp] + NADP+ <=> trans-Hexadec-2-enoyl-[acp] + NADPH + H+ (R04970, EC 1.3.1.10). Catalysed by enoyl-[acyl-carrier protein] reductase I: fabI.

Reductive pentose phosphate cycle (Calvin cycle) (module M00165, complete in this genome):
(1) CO2 + D-Ribulose 1,5-bisphosphate <=> 3-Phospho-D-glycerate. D-Ribulose 1,5-bisphosphate + CO2 + H2O <=> 2 3-Phospho-D-glycerate (R00024, EC 4.1.1.39). Catalysed by ribulose-bisphosphate carboxylase large chain: LQF76_08980; ribulose-bisphosphate carboxylase small chain: LQF76_08970.
(2) 3-Phospho-D-glycerate <=> 3-Phospho-D-glyceroyl phosphate. ATP + 3-Phospho-D-glycerate <=> ADP + 3-Phospho-D-glyceroyl phosphate (R01512, EC 2.7.2.3). Catalysed by phosphoglycerate kinase: LQF76_11960.
(3) 3-Phospho-D-glyceroyl phosphate <=> D-Glyceraldehyde 3-phosphate. D-Glyceraldehyde 3-phosphate + Orthophosphate + NAD+ <=> 3-Phospho-D-glyceroyl phosphate + NADH + H+ (R01061, EC 1.2.1.12, 1.2.1.59). Catalysed by glyceraldehyde 3-phosphate dehydrogenase (phosphorylating): gap (LQF76_01130); glyceraldehyde-3-phosphate dehydrogenase (NAD(P)+) (phosphorylating): LQF76_01570. Alternatively: D-Glyceraldehyde 3-phosphate + Orthophosphate + NADP+ <=> 3-Phospho-D-glyceroyl phosphate + NADPH + H+ (R01063, EC 1.2.1.59). Catalysed by glyceraldehyde-3-phosphate dehydrogenase (NAD(P)+) (phosphorylating): LQF76_01570.
(4) D-Glyceraldehyde 3-phosphate <=> Glycerone phosphate (R01015, EC 5.3.1.1). Catalysed by triosephosphate isomerase (TIM): tpiA (LQF76_00620).
(5) D-Glyceraldehyde 3-phosphate + Glycerone phosphate <=> D-Fructose 1,6-bisphosphate. D-Fructose 1,6-bisphosphate <=> Glycerone phosphate + D-Glyceraldehyde 3-phosphate (R01068, EC 4.1.2.13). Catalysed by fructose-bisphosphate aldolase, class II: fba (LQF76_03135).
(6) D-Fructose 1,6-bisphosphate <=> D-Fructose 6-phosphate. D-Fructose 1,6-bisphosphate + H2O <=> D-Fructose 6-phosphate + Orthophosphate (R00762, EC 3.1.3.11). Catalysed by fructose-1,6-bisphosphatase I: fbp (LQF76_03195); fructose-1,6-bisphosphatase II / sedoheptulose-1,7-bisphosphatase: glpX (LQF76_00380).
(7) D-Fructose 6-phosphate + D-Glyceraldehyde 3-phosphate <=> D-Erythrose 4-phosphate + D-Xylulose 5-phosphate (R01067, EC 2.2.1.1). Catalysed by transketolase: tkt (LQF76_00920).
(8) D-Erythrose 4-phosphate + Glycerone phosphate <=> Sedoheptulose 1,7-bisphosphate. Sedoheptulose 1,7-bisphosphate <=> Glycerone phosphate + D-Erythrose 4-phosphate (R01829, EC 4.1.2.13). Catalysed by fructose-bisphosphate aldolase, class II: fba.
(9) From the product of step 7: D-Erythrose 4-phosphate + D-Fructose 6-phosphate <=> Sedoheptulose 7-phosphate + D-Glyceraldehyde 3-phosphate. Sedoheptulose 7-phosphate + D-Glyceraldehyde 3-phosphate <=> D-Erythrose 4-phosphate + D-Fructose 6-phosphate (R08575, EC 2.2.1.2). Catalysed by transaldolase: tal (LQF76_12945).
(10) From the product of step 8: Sedoheptulose 1,7-bisphosphate <=> Sedoheptulose 7-phosphate. Sedoheptulose 1,7-bisphosphate + H2O <=> Sedoheptulose 7-phosphate + Orthophosphate (R01845, EC 3.1.3.11, 3.1.3.37). Catalysed by fructose-1,6-bisphosphatase II / sedoheptulose-1,7-bisphosphatase: glpX.
(11) Sedoheptulose 7-phosphate + D-Glyceraldehyde 3-phosphate <=> D-Ribose 5-phosphate + D-Xylulose 5-phosphate (R01641, EC 2.2.1.1). Catalysed by transketolase: tkt.
(12) D-Ribose 5-phosphate <=> D-Ribulose 5-phosphate (R01056, EC 5.3.1.6). Catalysed by ribose 5-phosphate isomerase A: rpiA (LQF76_09400).
(13) From the product of step 11: D-Xylulose 5-phosphate <=> D-Ribulose 5-phosphate. D-Ribulose 5-phosphate <=> D-Xylulose 5-phosphate (R01529, EC 5.1.3.1). Catalysed by ribulose-phosphate 3-epimerase: rpe (LQF76_02945).
(14) D-Ribulose 5-phosphate <=> D-Ribulose 1,5-bisphosphate. ATP + D-Ribulose 5-phosphate <=> ADP + D-Ribulose 1,5-bisphosphate (R01523, EC 2.7.1.19). Catalysed by phosphoribulokinase: LQF76_08390.

Pentose phosphate pathway (Pentose phosphate cycle) (module M00004, complete in this genome):
(1) beta-D-Glucose 6-phosphate <=> D-Glucono-1,5-lactone 6-phosphate. beta-D-Glucose 6-phosphate + NADP+ <=> D-Glucono-1,5-lactone 6-phosphate + NADPH + H+ (R02736, EC 1.1.1.363, 1.1.1.49). Catalysed by glucose-6-phosphate 1-dehydrogenase: zwf (LQF76_13970). Alternatively: beta-D-Glucose 6-phosphate + NAD+ <=> D-Glucono-1,5-lactone 6-phosphate + NADH + H+ (R10907, EC 1.1.1.363). Catalysed by glucose-6-phosphate 1-dehydrogenase: zwf.
(2) D-Glucono-1,5-lactone 6-phosphate <=> 6-Phospho-D-gluconate. D-Glucono-1,5-lactone 6-phosphate + H2O <=> 6-Phospho-D-gluconate (R02035, EC 3.1.1.31). Catalysed by 6-phosphogluconolactonase: pgl (LQF76_04105).
(3) 6-Phospho-D-gluconate <=> D-Ribulose 5-phosphate. 6-Phospho-D-gluconate + NADP+ <=> D-Ribulose 5-phosphate + CO2 + NADPH + H+ (R01528, EC 1.1.1.44). Catalysed by 6-phosphogluconate dehydrogenase: gndA (LQF76_01040). Alternatively: 6-Phospho-D-gluconate + NAD+ <=> D-Ribulose 5-phosphate + CO2 + NADH + H+ (R10221, EC 1.1.1.343). Catalysed by 6-phosphogluconate dehydrogenase: gndA.
(4) D-Ribulose 5-phosphate <=> D-Xylulose 5-phosphate. Reaction R01529 (rpe), as in step 13 of module M00165.
(5) From the product of step 3: D-Ribulose 5-phosphate <=> D-Ribose 5-phosphate. Reaction R01056 (rpiA), as in step 12 of module M00165.
(6) D-Ribose 5-phosphate + D-Xylulose 5-phosphate <=> Sedoheptulose 7-phosphate + D-Glyceraldehyde 3-phosphate. Reaction R01641 (tkt), as in step 11 of module M00165.
(7) Sedoheptulose 7-phosphate + D-Glyceraldehyde 3-phosphate <=> D-Erythrose 4-phosphate + D-Fructose 6-phosphate. Reaction R08575 (tal), as in step 9 of module M00165.
(8) D-Erythrose 4-phosphate + D-Xylulose 5-phosphate <=> D-Fructose 6-phosphate + D-Glyceraldehyde 3-phosphate. Reaction R01067 (tkt), as in step 7 of module M00165.
(9) D-Fructose 6-phosphate <=> alpha-D-Glucose 6-phosphate. alpha-D-Glucose 6-phosphate <=> D-Fructose 6-phosphate (R13199, EC 5.3.1.9). Catalysed by glucose-6-phosphate isomerase: LQF76_11200.
(10) alpha-D-Glucose 6-phosphate <=> beta-D-Glucose 6-phosphate (R02739, EC 5.3.1.9). Catalysed by glucose-6-phosphate isomerase: LQF76_11200.

De novo purine biosynthesis, PRPP + glutamine => IMP (module M00048, complete in this genome):
(1) 5-Phospho-alpha-D-ribose 1-diphosphate + L-Glutamine <=> 5-Phosphoribosylamine. 5-Phosphoribosylamine + Diphosphate + L-Glutamate <=> L-Glutamine + 5-Phospho-alpha-D-ribose 1-diphosphate + H2O (R01072, EC 2.4.2.14). Catalysed by amidophosphoribosyltransferase: purF (LQF76_02160).
(2) 5-Phosphoribosylamine <=> 5'-Phosphoribosylglycinamide. ATP + 5-Phosphoribosylamine + Glycine <=> ADP + Orthophosphate + 5'-Phosphoribosylglycinamide (R04144, EC 6.3.4.13). Catalysed by phosphoribosylamine---glycine ligase: purD (LQF76_06820).
(3) 5'-Phosphoribosylglycinamide <=> 5'-Phosphoribosyl-N-formylglycinamide. 10-Formyltetrahydrofolate + 5'-Phosphoribosylglycinamide <=> Tetrahydrofolate + 5'-Phosphoribosyl-N-formylglycinamide (R04325, EC 2.1.2.2). Catalysed by phosphoribosylglycinamide formyltransferase 1: purN (LQF76_11930).
(4) 5'-Phosphoribosyl-N-formylglycinamide <=> 2-(Formamido)-N1-(5'-phosphoribosyl)acetamidine. ATP + 5'-Phosphoribosyl-N-formylglycinamide + L-Glutamine + H2O <=> ADP + Orthophosphate + 2-(Formamido)-N1-(5'-phosphoribosyl)acetamidine + L-Glutamate (R04463, EC 6.3.5.3). Catalysed by phosphoribosylformylglycinamidine synthase subunit PurS: purS (LQF76_09085); phosphoribosylformylglycinamidine synthase subunit PurQ / glutaminase: purQ (LQF76_09080); phosphoribosylformylglycinamidine synthase subunit PurL: purL (LQF76_00290).
(5) 2-(Formamido)-N1-(5'-phosphoribosyl)acetamidine <=> Aminoimidazole ribotide. ATP + 2-(Formamido)-N1-(5'-phosphoribosyl)acetamidine <=> ADP + Orthophosphate + Aminoimidazole ribotide (R04208, EC 6.3.3.1). Catalysed by phosphoribosylformylglycinamidine cyclo-ligase: purM (LQF76_05135).
(6) Aminoimidazole ribotide <=> 5-Carboxyamino-1-(5-phospho-D-ribosyl)imidazole. ATP + Aminoimidazole ribotide + HCO3- <=> ADP + Orthophosphate + 5-Carboxyamino-1-(5-phospho-D-ribosyl)imidazole (R07404, EC 6.3.4.18). Catalysed by 5-(carboxyamino)imidazole ribonucleotide synthase: LQF76_12110.
(7) 5-Carboxyamino-1-(5-phospho-D-ribosyl)imidazole <=> 1-(5-Phospho-D-ribosyl)-5-amino-4-imidazolecarboxylate (R07405, EC 5.4.99.18). Catalysed by 5-(carboxyamino)imidazole ribonucleotide mutase: purE (LQF76_00555).
(8) 1-(5-Phospho-D-ribosyl)-5-amino-4-imidazolecarboxylate <=> 1-(5'-Phosphoribosyl)-5-amino-4-(N-succinocarboxamide)-imidazole. ATP + 1-(5-Phospho-D-ribosyl)-5-amino-4-imidazolecarboxylate + L-Aspartate <=> ADP + Orthophosphate + 1-(5'-Phosphoribosyl)-5-amino-4-(N-succinocarboxamide)-imidazole (R04591, EC 6.3.2.6). Catalysed by phosphoribosylaminoimidazole-succinocarboxamide synthase: LQF76_13430.
(9) 1-(5'-Phosphoribosyl)-5-amino-4-(N-succinocarboxamide)-imidazole <=> 1-(5'-Phosphoribosyl)-5-amino-4-imidazolecarboxamide. 1-(5'-Phosphoribosyl)-5-amino-4-(N-succinocarboxamide)-imidazole <=> Fumarate + 1-(5'-Phosphoribosyl)-5-amino-4-imidazolecarboxamide (R04559, EC 4.3.2.2). Catalysed by adenylosuccinate lyase: purB (LQF76_12735).
(10) 1-(5'-Phosphoribosyl)-5-amino-4-imidazolecarboxamide <=> 1-(5'-Phosphoribosyl)-5-formamido-4-imidazolecarboxamide. 10-Formyltetrahydrofolate + 1-(5'-Phosphoribosyl)-5-amino-4-imidazolecarboxamide <=> Tetrahydrofolate + 1-(5'-Phosphoribosyl)-5-formamido-4-imidazolecarboxamide (R04560, EC 2.1.2.3). Catalysed by phosphoribosylaminoimidazolecarboxamide formyltransferase / IMP cyclohydrolase: purH (LQF76_06635).
(11) 1-(5'-Phosphoribosyl)-5-formamido-4-imidazolecarboxamide <=> IMP. IMP + H2O <=> 1-(5'-Phosphoribosyl)-5-formamido-4-imidazolecarboxamide (R01127, EC 3.5.4.10). Catalysed by phosphoribosylaminoimidazolecarboxamide formyltransferase / IMP cyclohydrolase: purH.

Heme biosynthesis, plants and bacteria, glutamate => heme (module M00121, complete in this genome):
(1) L-Glutamate <=> L-Glutamyl-tRNA(Glu). tRNA(Glu) + L-Glutamate + ATP <=> L-Glutamyl-tRNA(Glu) + Diphosphate + AMP (R05578, EC 6.1.1.17). Catalysed by glutamyl-tRNA synthetase: gltX (LQF76_08050).
(2) L-Glutamyl-tRNA(Glu) <=> (S)-4-Amino-5-oxopentanoate. L-Glutamyl-tRNA(Glu) + NADPH + H+ <=> (S)-4-Amino-5-oxopentanoate + tRNA(Glu) + NADP+ (R04109, EC 1.2.1.70). Catalysed by glutamyl-tRNA reductase: LQF76_00385.
(3) (S)-4-Amino-5-oxopentanoate <=> 5-Aminolevulinate. 5-Aminolevulinate <=> (S)-4-Amino-5-oxopentanoate (R02272, EC 5.4.3.8). Catalysed by glutamate-1-semialdehyde 2,1-aminomutase: hemL (LQF76_06690), LQF76_08910.
(4) 5-Aminolevulinate <=> Porphobilinogen. 2 5-Aminolevulinate <=> Porphobilinogen + 2 H2O (R00036, EC 4.2.1.24). Catalysed by porphobilinogen synthase: hemB (LQF76_09250).
(5) Porphobilinogen <=> Hydroxymethylbilane. 4 Porphobilinogen + H2O <=> Hydroxymethylbilane + 4 Ammonia (R00084, EC 2.5.1.61). Catalysed by hydroxymethylbilane synthase: hemC (LQF76_04215).
(6) Hydroxymethylbilane <=> Uroporphyrinogen III. Hydroxymethylbilane <=> Uroporphyrinogen III + H2O (R03165, EC 4.2.1.75). Catalysed by uroporphyrinogen III methyltransferase / synthase: cobA (LQF76_05990).
(7) Uroporphyrinogen III <=> Coproporphyrinogen III. Uroporphyrinogen III <=> Coproporphyrinogen III + 4 CO2 (R03197, EC 4.1.1.37). Catalysed by uroporphyrinogen decarboxylase: hemE (LQF76_07740).
(8) Coproporphyrinogen III <=> Protoporphyrinogen IX. Coproporphyrinogen III + Oxygen <=> Protoporphyrinogen IX + 2 CO2 + 2 H2O (R03220, EC 1.3.3.3). Catalysed by coproporphyrinogen III oxidase: hemF (LQF76_07990). Alternatively: Coproporphyrinogen III + 2 S-Adenosyl-L-methionine <=> Protoporphyrinogen IX + 2 CO2 + 2 L-Methionine + 2 5'-Deoxyadenosine (R06895, EC 1.3.98.3). Catalysed by oxygen-independent coproporphyrinogen III oxidase: LQF76_13225.
(9) Protoporphyrinogen IX <=> Protoporphyrin. Protoporphyrinogen IX + 3 Acceptor <=> Protoporphyrin + 3 Reduced acceptor (R12605, EC 1.3.99.-). Catalysed by protoporphyrinogen IX oxidase: hemJ (LQF76_09145).
(10) Protoporphyrin <=> Heme. Protoporphyrin + Fe2+ <=> Heme + 2 H+ (R00310, EC 4.98.1.1). Catalysed by protoporphyrin/coproporphyrin ferrochelatase: hemH (LQF76_03070).

Lycopene biosynthesis, geranylgeranyl-PP => lycopene (module M00097, complete in this genome):
(1) Geranylgeranyl diphosphate <=> Prephytoene diphosphate. 2 Geranylgeranyl diphosphate <=> Diphosphate + Prephytoene diphosphate (R02065, EC 2.5.1.32). Catalysed by 15-cis-phytoene synthase: LQF76_12095.
(2) Prephytoene diphosphate <=> 15-cis-Phytoene. Prephytoene diphosphate <=> Diphosphate + 15-cis-Phytoene (R04218, EC 2.5.1.32). Catalysed by 15-cis-phytoene synthase: LQF76_12095.
(3) 15-cis-Phytoene <=> 15,9'-dicis-Phytofluene. 15-cis-Phytoene + Plastoquinone <=> 15,9'-dicis-Phytofluene + Plastoquinol (R09653, EC 1.3.5.5). Catalysed by 15-cis-phytoene desaturase: pds (LQF76_12090).
(4) 15,9'-dicis-Phytofluene <=> 9,15,9'-tricis-zeta-Carotene. 15,9'-dicis-Phytofluene + Plastoquinone <=> 9,15,9'-tricis-zeta-Carotene + Plastoquinol (R09654, EC 1.3.5.5). Catalysed by 15-cis-phytoene desaturase: pds.
(5) 9,15,9'-tricis-zeta-Carotene <=> 9,9'-dicis-zeta-Carotene (R09655, EC 5.2.1.12). Catalysed by zeta-carotene isomerase: LQF76_13525.
(6) 9,9'-dicis-zeta-Carotene <=> 7,9,9'-tricis-Neurosporene. 9,9'-dicis-zeta-Carotene + Quinone <=> 7,9,9'-tricis-Neurosporene + Hydroquinone (R09656, EC 1.3.5.6). Catalysed by zeta-carotene desaturase: zds (LQF76_09275).
(7) 7,9,9'-tricis-Neurosporene <=> 7,9,7',9'-tetracis-Lycopene. 7,9,9'-tricis-Neurosporene + Quinone <=> 7,9,7',9'-tetracis-Lycopene + Hydroquinone (R09658, EC 1.3.5.6). Catalysed by zeta-carotene desaturase: zds.
(8) 7,9,7',9'-tetracis-Lycopene <=> Lycopene (R07512, EC 5.2.1.13). Catalysed by prolycopene isomerase: crtH (LQF76_08135).
(9) From the product of step 2: 15-cis-Phytoene <=> all-trans-Phytofluene. Reaction R09692.
(10) all-trans-Phytofluene <=> all-trans-zeta-Carotene. all-trans-Phytofluene + Acceptor <=> all-trans-zeta-Carotene + Reduced acceptor (R04787, EC 1.3.5.5). Catalysed by 15-cis-phytoene desaturase: pds.
(11) all-trans-zeta-Carotene <=> all-trans-Neurosporene. all-trans-zeta-Carotene + Reduced acceptor + Oxygen <=> all-trans-Neurosporene + 2 H2O + Acceptor (R04798, EC 1.3.5.6). Catalysed by zeta-carotene desaturase: zds.
(12) all-trans-Neurosporene <=> Lycopene. all-trans-Neurosporene + Reduced acceptor + Oxygen <=> Lycopene + Acceptor + 2 H2O (R04800, EC 1.3.5.6). Catalysed by zeta-carotene desaturase: zds.

Lysine biosynthesis, DAP aminotransferase pathway, aspartate => lysine (module M00527, complete in this genome):
(1) L-Aspartate <=> 4-Phospho-L-aspartate. ATP + L-Aspartate <=> ADP + 4-Phospho-L-aspartate (R00480, EC 2.7.2.4). Catalysed by aspartate kinase: LQF76_12335.
(2) 4-Phospho-L-aspartate <=> L-Aspartate 4-semialdehyde. L-Aspartate 4-semialdehyde + Orthophosphate + NADP+ <=> 4-Phospho-L-aspartate + NADPH + H+ (R02291, EC 1.2.1.11). Catalysed by aspartate-semialdehyde dehydrogenase: LQF76_00820.
(3) L-Aspartate 4-semialdehyde <=> (2S,4S)-4-Hydroxy-2,3,4,5-tetrahydrodipicolinate. L-Aspartate 4-semialdehyde + Pyruvate <=> (2S,4S)-4-Hydroxy-2,3,4,5-tetrahydrodipicolinate + H2O (R10147, EC 4.3.3.7). Catalysed by 4-hydroxy-tetrahydrodipicolinate synthase: dapA (LQF76_06600).
(4) (2S,4S)-4-Hydroxy-2,3,4,5-tetrahydrodipicolinate <=> 2,3,4,5-Tetrahydrodipicolinate. 2,3,4,5-Tetrahydrodipicolinate + NAD+ + H2O <=> (2S,4S)-4-Hydroxy-2,3,4,5-tetrahydrodipicolinate + NADH + H+ (R04198, EC 1.17.1.8). Catalysed by 4-hydroxy-tetrahydrodipicolinate reductase: dapB (LQF76_12875). Alternatively: 2,3,4,5-Tetrahydrodipicolinate + NADP+ + H2O <=> (2S,4S)-4-Hydroxy-2,3,4,5-tetrahydrodipicolinate + NADPH + H+ (R04199, EC 1.17.1.8). Catalysed by 4-hydroxy-tetrahydrodipicolinate reductase: dapB.
(5) 2,3,4,5-Tetrahydrodipicolinate <=> LL-2,6-Diaminoheptanedioate. LL-2,6-Diaminoheptanedioate + 2-Oxoglutarate <=> 2,3,4,5-Tetrahydrodipicolinate + L-Glutamate + H2O (R07613, EC 2.6.1.83). Catalysed by LL-diaminopimelate aminotransferase: LQF76_08005.
(6) LL-2,6-Diaminoheptanedioate <=> meso-2,6-Diaminoheptanedioate (R02735, EC 5.1.1.7). Catalysed by diaminopimelate epimerase: dapF (LQF76_11810).
(7) meso-2,6-Diaminoheptanedioate <=> L-Lysine. meso-2,6-Diaminoheptanedioate <=> L-Lysine + CO2 (R00451, EC 4.1.1.20). Catalysed by diaminopimelate decarboxylase: lysA (LQF76_04715).

PreQ1 biosynthesis, GTP => 7-Aminomethyl-7-deazaguanine (module M00988, complete in this genome):
(1) GTP <=> Formamidopyrimidine nucleoside triphosphate. GTP + H2O <=> Formamidopyrimidine nucleoside triphosphate (R00428, EC 3.5.4.16). Catalysed by GTP cyclohydrolase IA: folE (LQF76_01930).
(2) Formamidopyrimidine nucleoside triphosphate <=> 2,5-Diaminopyrimidine nucleoside triphosphate. Formamidopyrimidine nucleoside triphosphate + H2O <=> 2,5-Diaminopyrimidine nucleoside triphosphate + Formate (R05046, EC 3.5.4.16). Catalysed by GTP cyclohydrolase IA: folE.
(3) 2,5-Diaminopyrimidine nucleoside triphosphate <=> 2,5-Diamino-6-(5'-triphosphoryl-3',4'-trihydroxy-2'-oxopentyl)-amino-4-oxopyrimidine (R05048, EC 3.5.4.16). Catalysed by GTP cyclohydrolase IA: folE.
(4) 2,5-Diamino-6-(5'-triphosphoryl-3',4'-trihydroxy-2'-oxopentyl)-amino-4-oxopyrimidine <=> 7,8-Dihydroneopterin 3'-triphosphate. 7,8-Dihydroneopterin 3'-triphosphate + H2O <=> 2,5-Diamino-6-(5'-triphosphoryl-3',4'-trihydroxy-2'-oxopentyl)-amino-4-oxopyrimidine (R04639, EC 3.5.4.16). Catalysed by GTP cyclohydrolase IA: folE.
(5) 7,8-Dihydroneopterin 3'-triphosphate <=> 6-Carboxy-5,6,7,8-tetrahydropterin. 7,8-Dihydroneopterin 3'-triphosphate + H2O <=> 6-Carboxy-5,6,7,8-tetrahydropterin + Acetaldehyde + Triphosphate (R09959, EC 4.1.2.50). Catalysed by 6-pyruvoyltetrahydropterin/6-carboxytetrahydropterin synthase: LQF76_01630.
(6) 6-Carboxy-5,6,7,8-tetrahydropterin <=> 7-Carboxy-7-carbaguanine. 6-Carboxy-5,6,7,8-tetrahydropterin <=> 7-Carboxy-7-carbaguanine + Ammonia (R10002, EC 4.3.99.3). Catalysed by 7-carboxy-7-deazaguanine synthase: LQF76_00165.
(7) 7-Carboxy-7-carbaguanine <=> 7-Cyano-7-carbaguanine. 2 ATP + Ammonia + 7-Carboxy-7-carbaguanine <=> 2 AMP + 2 Diphosphate + 7-Cyano-7-carbaguanine (R09978, EC 6.3.4.20). Catalysed by 7-cyano-7-deazaguanine synthase: queC (LQF76_05640).
(8) 7-Cyano-7-carbaguanine <=> 7-Aminomethyl-7-carbaguanine. 7-Aminomethyl-7-carbaguanine + 2 NADP+ <=> 7-Cyano-7-carbaguanine + 2 NADPH + 2 H+ (R07605, EC 1.7.1.13). Catalysed by 7-cyano-7-deazaguanine reductase: queF (LQF76_15060).

Citrate cycle, first carbon oxidation, oxaloacetate => 2-oxoglutarate (module M00010, complete in this genome):
(1) Oxaloacetate + Acetyl-CoA <=> Citrate. Citrate + CoA <=> Acetyl-CoA + H2O + Oxaloacetate (R00351, EC 2.3.3.5). Catalysed by 2-methylcitrate synthase: LQF76_12140.
(2) Citrate <=> Isocitrate. Citrate <=> cis-Aconitate + H2O (R01325, EC 4.2.1.3). Catalysed by aconitate hydratase 2 / 2-methylisocitrate dehydratase: acnB (LQF76_01825). Then: Isocitrate <=> cis-Aconitate + H2O (R01900, EC 4.2.1.3). Catalysed by aconitate hydratase 2 / 2-methylisocitrate dehydratase: acnB. Alternatively: Citrate <=> Isocitrate (R01324, EC 4.2.1.3). Catalysed by aconitate hydratase 2 / 2-methylisocitrate dehydratase: acnB.
(3) Isocitrate <=> 2-Oxoglutarate. Isocitrate + NADP+ <=> Oxalosuccinate + NADPH + H+ (R01899, EC 1.1.1.42). Catalysed by isocitrate dehydrogenase: LQF76_02150. Then: Oxalosuccinate <=> 2-Oxoglutarate + CO2 (R00268, EC 1.1.1.42). Catalysed by isocitrate dehydrogenase: LQF76_02150. Alternatively: Isocitrate + NADP+ <=> 2-Oxoglutarate + CO2 + NADPH + H+ (R00267, EC 1.1.1.42). Catalysed by isocitrate dehydrogenase: LQF76_02150.

Glycolysis, core module involving three-carbon compounds (module M00002, complete in this genome):
(1) Glycerone phosphate <=> D-Glyceraldehyde 3-phosphate. Reaction R01015 (tpiA), as in step 4 of module M00165.
(2) D-Glyceraldehyde 3-phosphate <=> 3-Phospho-D-glyceroyl phosphate. Reaction R01061 (gap, LQF76_01570), as in step 3 of module M00165. Alternatively: Reaction R01063 (LQF76_01570), as in step 3 of module M00165.
(3) 3-Phospho-D-glyceroyl phosphate <=> 3-Phospho-D-glycerate. Reaction R01512 (LQF76_11960), as in step 2 of module M00165.
(4) 3-Phospho-D-glycerate <=> 2-Phospho-D-glycerate. 2-Phospho-D-glycerate <=> 3-Phospho-D-glycerate (R01518, EC 5.4.2.12). Catalysed by 2,3-bisphosphoglycerate-independent phosphoglycerate mutase: gpmI (LQF76_06665).
(5) 2-Phospho-D-glycerate <=> Phosphoenolpyruvate. 2-Phospho-D-glycerate <=> Phosphoenolpyruvate + H2O (R00658, EC 4.2.1.11). Catalysed by enolase 1/2/3: eno (LQF76_10430).
(6) Phosphoenolpyruvate <=> Pyruvate. ATP + Pyruvate <=> ADP + Phosphoenolpyruvate (R00200, EC 2.7.1.40). Catalysed by pyruvate kinase: pyk (LQF76_01425), pyk (LQF76_08590).

Tryptophan biosynthesis, chorismate => tryptophan (module M00023, complete in this genome):
(1) Chorismate <=> Anthranilate. Chorismate + Ammonia <=> Anthranilate + Pyruvate + H2O (R00985, EC 4.1.3.27). Catalysed by anthranilate synthase component I: trpE (LQF76_05945); anthranilate synthase component II: LQF76_01830. Alternatively: Chorismate + L-Glutamine <=> Anthranilate + Pyruvate + L-Glutamate (R00986, EC 4.1.3.27). Catalysed by anthranilate synthase component I: trpE; anthranilate synthase component II: LQF76_01830.
(2) Anthranilate <=> N-(5-Phospho-D-ribosyl)anthranilate. N-(5-Phospho-D-ribosyl)anthranilate + Diphosphate <=> Anthranilate + 5-Phospho-alpha-D-ribose 1-diphosphate (R01073, EC 2.4.2.18). Catalysed by anthranilate phosphoribosyltransferase: trpD (LQF76_08805).
(3) N-(5-Phospho-D-ribosyl)anthranilate <=> 1-(2-Carboxyphenylamino)-1-deoxy-D-ribulose 5-phosphate (R03509, EC 5.3.1.24). Catalysed by phosphoribosylanthranilate isomerase: LQF76_11970.
(4) 1-(2-Carboxyphenylamino)-1-deoxy-D-ribulose 5-phosphate <=> Indoleglycerol phosphate. 1-(2-Carboxyphenylamino)-1-deoxy-D-ribulose 5-phosphate <=> Indoleglycerol phosphate + CO2 + H2O (R03508, EC 4.1.1.48). Catalysed by indole-3-glycerol phosphate synthase: trpC (LQF76_03390).
(5) Indoleglycerol phosphate <=> L-Tryptophan. L-Serine + Indoleglycerol phosphate <=> L-Tryptophan + D-Glyceraldehyde 3-phosphate + H2O (R02722, EC 4.2.1.20). Catalysed by tryptophan synthase alpha chain: trpA (LQF76_03110); tryptophan synthase beta chain: trpB (LQF76_02745).

Threonine biosynthesis, aspartate => homoserine => threonine (module M00018, complete in this genome):
(1) L-Aspartate <=> 4-Phospho-L-aspartate. Reaction R00480 (LQF76_12335), as in step 1 of module M00527.
(2) 4-Phospho-L-aspartate <=> L-Aspartate 4-semialdehyde. Reaction R02291 (LQF76_00820), as in step 2 of module M00527.
(3) L-Aspartate 4-semialdehyde <=> L-Homoserine. L-Homoserine + NAD+ <=> L-Aspartate 4-semialdehyde + NADH + H+ (R01773, EC 1.1.1.3). Catalysed by homoserine dehydrogenase: LQF76_10920. Alternatively: L-Homoserine + NADP+ <=> L-Aspartate 4-semialdehyde + NADPH + H+ (R01775, EC 1.1.1.3). Catalysed by homoserine dehydrogenase: LQF76_10920.
(4) L-Homoserine <=> O-Phospho-L-homoserine. ATP + L-Homoserine <=> ADP + O-Phospho-L-homoserine (R01771, EC 2.7.1.39). Catalysed by homoserine kinase: thrB (LQF76_12465).
(5) O-Phospho-L-homoserine <=> L-Threonine. O-Phospho-L-homoserine + H2O <=> L-Threonine + Orthophosphate (R01466, EC 4.2.3.1). Catalysed by threonine synthase: thrC (LQF76_11985), thrC (LQF76_13435).

Ornithine-ammonia cycle (module M00978, complete in this genome):
(1) Ammonia <=> L-Glutamine. ATP + L-Glutamate + Ammonia <=> ADP + Orthophosphate + L-Glutamine (R00253, EC 6.3.1.2). Catalysed by glutamine synthetase: glnA (LQF76_01285), glnT (LQF76_11355).
(2) L-Glutamine <=> Carbamoyl phosphate. 2 ATP + L-Glutamine + HCO3- + H2O <=> 2 ADP + Orthophosphate + L-Glutamate + Carbamoyl phosphate (R00575, EC 6.3.5.5). Catalysed by carbamoyl-phosphate synthase large subunit: carB (LQF76_14900); carbamoyl-phosphate synthase small subunit: carA (LQF76_13365).
(3) Carbamoyl phosphate <=> L-Citrulline. Carbamoyl phosphate + L-Ornithine <=> Orthophosphate + L-Citrulline (R01398, EC 2.1.3.3). Catalysed by ornithine carbamoyltransferase: argF (LQF76_10520).
(4) L-Citrulline <=> N-(L-Arginino)succinate. ATP + L-Citrulline + L-Aspartate <=> AMP + Diphosphate + N-(L-Arginino)succinate (R01954, EC 6.3.4.5). Catalysed by argininosuccinate synthase: LQF76_03320.
(5) N-(L-Arginino)succinate <=> L-Arginine. N-(L-Arginino)succinate <=> Fumarate + L-Arginine (R01086, EC 4.3.2.1). Catalysed by argininosuccinate lyase: argH (LQF76_07790).
(6) L-Arginine <=> CO2 + Ammonia. L-Arginine + 2 H2O <=> L-Ornithine + CO2 + 2 Ammonia (R13308, EC 3.5.3.27). Catalysed by arginine dihydrolase / ornithine cyclodeaminase: LQF76_03340.

Ornithine biosynthesis, glutamate => ornithine (module M00028, complete in this genome):
(1) L-Glutamate <=> N-Acetyl-L-glutamate. Acetyl-CoA + L-Glutamate <=> CoA + N-Acetyl-L-glutamate (R00259, EC 2.3.1.1). Catalysed by glutamate N-acetyltransferase / amino-acid N-acetyltransferase: argJ (LQF76_07960).
(2) N-Acetyl-L-glutamate <=> N-Acetyl-L-glutamate 5-phosphate. ATP + N-Acetyl-L-glutamate <=> ADP + N-Acetyl-L-glutamate 5-phosphate (R02649, EC 2.7.2.8). Catalysed by acetylglutamate kinase: argB (LQF76_06150).
